Benzoxazinoid biosynthesis in Deinococcus radiodurans (strain ATCC 13939 / DSM 20539 / JCM 16871 / LMG 4051 / NBRC 15346 / NCIMB 9279 / R1 / VKM B-1422)
Subsystem of Path2Models BMID000000141241, a genome-scale metabolic model of Deinococcus radiodurans (strain ATCC 13939 / DSM 20539 / JCM 16871 / LMG 4051 / NBRC 15346 / NCIMB 9279 / R1 / VKM B-1422). It holds 1 reaction and 3 genes.
The model assigns no subsystems; reactions are grouped by the KEGG pathway of their KEGG reaction, so a group may be only a fragment of its pathway. Arrows are two-way because the pipeline did not curate directions.

reaction | equation | compartment | EC | gene rule | PMID
MNXR5141_i: (1S,2R)-1-C-(indol-3-yl)glycerol 3-phosphate D-glyceraldehyde-3-phosphate-lyase | indole + D-glyceraldehyde 3-phosphate ⇌ (1S,2R)-1-C-(indol-3-yl)glycerol 3-phosphate(2-) | intracellular | 4.1.2.8, 4.2.1.20 | DR_0942 or MetaCyc_GH46_967_MONOMER or MetaCyc_GH46_968_MONOMER | -

Genes: DR_0942, MetaCyc_GH46_967_MONOMER, MetaCyc_GH46_968_MONOMER